Pathway: Biosynthesis of nucleotide sugars - Microcystis ichthyoblabe
KEGG pathway micd01250
Organism: Microcystis ichthyoblabe (Prokaryotes > Bacteria > Cyanobacteriota > Microcystis)
The steps and any description are KEGG's general ones. This genome's genes are matched to them by orthology.
Only part of this genome's gene assignments is listed here.
Class: Pathway map

UDP-MurNAc biosynthesis, Fru-6P => UDP-MurNAc (module M00995, complete in this genome):
1) D-Fructose 6-phosphate => D-Glucosamine 6-phosphate. L-Glutamine + D-Fructose 6-phosphate <=> L-Glutamate + D-Glucosamine 6-phosphate (R00768, EC 2.6.1.16). Catalysed by glutamine---fructose-6-phosphate transaminase (isomerizing): glmS (ACQY1Y_06325).
2) D-Glucosamine 6-phosphate => alpha-D-Glucosamine 1-phosphate. Reaction R02060.
3) alpha-D-Glucosamine 1-phosphate => N-Acetyl-alpha-D-glucosamine 1-phosphate. Acetyl-CoA + alpha-D-Glucosamine 1-phosphate <=> CoA + N-Acetyl-alpha-D-glucosamine 1-phosphate (R05332, EC 2.3.1.157). Catalysed by bifunctional UDP-N-acetylglucosamine pyrophosphorylase / glucosamine-1-phosphate N-acetyltransferase: glmU (ACQY1Y_05355).
4) N-Acetyl-alpha-D-glucosamine 1-phosphate => UDP-N-acetyl-alpha-D-glucosamine. UTP + N-Acetyl-alpha-D-glucosamine 1-phosphate <=> Diphosphate + UDP-N-acetyl-alpha-D-glucosamine (R00416, EC 2.7.7.23). Catalysed by bifunctional UDP-N-acetylglucosamine pyrophosphorylase / glucosamine-1-phosphate N-acetyltransferase: glmU.
5) UDP-N-acetyl-alpha-D-glucosamine => UDP-N-acetyl-3-(1-carboxyvinyl)-D-glucosamine. Phosphoenolpyruvate + UDP-N-acetyl-alpha-D-glucosamine <=> UDP-N-acetyl-3-(1-carboxyvinyl)-D-glucosamine + Orthophosphate (R00660, EC 2.5.1.7). Catalysed by UDP-N-acetylglucosamine 1-carboxyvinyltransferase: murA (ACQY1Y_18770).
6) UDP-N-acetyl-3-(1-carboxyvinyl)-D-glucosamine => UDP-N-acetylmuramate. Reaction R03191 or R03192.

GDP-Man biosynthesis, Fru-6P => GDP-Man (module M01000, complete in this genome):
1) D-Fructose 6-phosphate <=> D-Mannose 6-phosphate. Reaction R00772.
2) D-Mannose 6-phosphate <=> D-Mannose 1-phosphate (R01818, EC 5.4.2.8). Catalysed by mannose-1-phosphate guanylyltransferase / phosphomannomutase: ACQY1Y_21655.
3) D-Mannose 1-phosphate => GDP-mannose. GTP + D-Mannose 1-phosphate <=> Diphosphate + GDP-mannose (R00885, EC 2.7.7.13). Catalysed by mannose-1-phosphate guanylyltransferase / phosphomannomutase: ACQY1Y_21655.

Further reactions:
  Sedoheptulose 7-phosphate <=> D-glycero-beta-D-manno-Heptose 7-phosphate (R05645, EC 5.3.1.28). Catalysed by D-sedoheptulose 7-phosphate isomerase: ACQY1Y_06140.
  dTDP-glucose => dTDP-4-oxo-6-deoxy-D-glucose. dTDP-glucose <=> dTDP-4-oxo-6-deoxy-D-glucose + H2O (R06513, EC 4.2.1.46). Catalysed by dTDP-glucose 4,6-dehydratase: rfbB (ACQY1Y_02080).
  Sedoheptulose 7-phosphate <=> D-glycero-alpha-D-manno-Heptose 7-phosphate (R09769, EC 5.3.1.28). Catalysed by D-sedoheptulose 7-phosphate isomerase: ACQY1Y_06140.
  alpha-D-Glucose => alpha-D-Glucose 6-phosphate. ATP + alpha-D-Glucose <=> ADP + alpha-D-Glucose 6-phosphate (R01786, EC 2.7.1.2). Catalysed by glucokinase: glk (ACQY1Y_15995).
  UDP-N-acetyl-alpha-D-glucosamine <=> UDP-N-acetyl-D-mannosamine (R00420, EC 5.1.3.14). Catalysed by UDP-N-acetylglucosamine 2-epimerase (non-hydrolysing): wecB (ACQY1Y_22525).
  UDP-glucose <=> UDP-alpha-D-galactose (R00291, EC 5.1.3.2). Catalysed by UDP-glucose 4-epimerase: galE (ACQY1Y_09470).
  D-Glucose 1-phosphate => ADP-glucose. ATP + D-Glucose 1-phosphate <=> Diphosphate + ADP-glucose (R00948, EC 2.7.7.27). Catalysed by glucose-1-phosphate adenylyltransferase: ACQY1Y_10340.

Modules complete in this genome:
  UDP-Glc biosynthesis, Glc => UDP-Glc (M00549)
  dTDP-L-Rha biosynthesis, Glc-1P => dTDP-L-Rha (M00793)
  UDP-GlcNAc biosynthesis, prokaryotes, Fru-6P => UDP-GlcNAc (M00909)
  UDP-MurNAc biosynthesis, Fru-6P => UDP-MurNAc (M00995)
  GDP-Man biosynthesis, Fru-6P => GDP-Man (M01000)
